One subsystem of 2702.93 (emmamglass/bacterialvaginosis_interactions), a genome-scale metabolic model of Gardnerella vaginalis: 3 reactions and 2 genes.
The model file names no subsystems; reactions are grouped by the subsystem or pathway that their identifiers have in BiGG, VMH, KEGG or MetaCyc, so a group may be only a fragment of its pathway.
Identifiers like sij:SCIP_0555 are KEGG genes, often of other species, which seem to stand in for this genome's matching genes.

- Phosphate + Acetyl-CoA <=> CoA + Acetylphosphate in the cytosol. Acetyl-Coa:Phosphate Acetyltransferase (EC 2.3.1.8), encoded by sij:SCIP_0555.
- ATP + Acetate <=> ADP + Acetylphosphate in the cytosol. Acetate Kinase (Ec:2.7.2.1) (EC 2.7.2.15), encoded by pdo:PSDT_0919.
- Cysteamine + O2 <=> Hypotaurine + H+ in the cytosol. Cysteamine:oxygen oxidoreductase (EC 1.13.11.19), no gene assigned.

Genes: sij:SCIP_0555, pdo:PSDT_0919

Subsystem: Taurine and hypotaurine metabolism